AGORA2 Veillonella sp 6 1 27, a genome-scale metabolic model of Veillonella sp 6 1 27: subsystems with one or two reactions

Glutathione metabolism
1. Alanyl Aminopeptidase (Cys-Gly), EC 3.4.11.1, 3.4.11.2, 3.4.11.23, 3.4.13.-, 3.4.13.18
   L-cysteinylglycine + Water -> L-cysteine + Glycine  (cytosol)
   Genes: 450749.3.peg.1261 or 450749.3.peg.1530 or 450749.3.peg.299
2. Glutathione Peroxidase, EC 1.11.1.9
   2 Reduced glutathione + Hydrogen peroxide -> Oxidized glutathione + 2 Water  (cytosol)
   Genes: 450749.3.peg.991

Beta-alanine metabolism
1. Aspartate 1-Decarboxylase, EC 4.1.1.11, 4.1.1.15
   L-aspartate + proton -> beta-alanine + Carbon dioxide  (cytosol)
   Genes: 450749.3.317.peg

Aminobenzoate degradation
1. Acylamide aminohydrolase, EC 3.5.1.4
   Benzamide + Water -> benzoate + Ammonium  (cytosol)
   Genes: 450749.3.peg.1423

Transport, extracellular
1. Benzamide diffusion extracellular to periplasm
   Benzamide [extracellular space] <-> Benzamide [periplasm]

Benzoate degradation
1. 4-carboxymuconolactone decarboxylase, EC 4.1.1.44
   2-Carboxy-2,5-dihydro-5-oxofuran-2-acetate + proton -> 5-Oxo-4,5-dihydrofuran-2-acetate + Carbon dioxide  (cytosol)
   Genes: 450749.3.peg.937

Cholesterol metabolism
1. Dimethylallyltranstransferase, EC 2.5.1.1
   Dimethylallyl diphosphate + Isopentenyl diphosphate -> Geranyl diphosphate + Diphosphate  (cytosol)
   Genes: 450749.3.peg.307
2. Geranyltranstransferase, EC 2.5.1.10
   Geranyl diphosphate + Isopentenyl diphosphate -> Farnesyl diphosphate + Diphosphate  (cytosol)
   Genes: 450749.3.peg.307

Fructose and mannose metabolism
1. D-Fructose 1-Phosphate D-Glyceraldehyde-3-Phosphate-Lyase, EC 4.1.2.13
   D-Fructose 1-phosphate <-> Dihydroxyacetone phosphate + D-Glyceraldehyde  (cytosol)
   Genes: 450749.3.peg.527

Nucleotide sugar metabolism
1. Glucose-1-Phosphate Thymidylyltransferase, EC 2.7.7.24
   dTTP + D-Glucose 1-phosphate + proton -> dTDP-glucose(2-) + Diphosphate  (cytosol)
2. DTDPglucose 4, 6-Dehydratase, EC 4.2.1.46
   dTDP-glucose(2-) -> dTDP-4-dehydro-6-deoxy-alpha-D-glucose(2-) + Water  (cytosol)

tRNA Charging
1. glutamyl-tRNA reductase, EC 1.2.1.70
   L-Glutamyl-tRNA(Glu) + proton + Nicotinamide adenine dinucleotide phosphate - reduced -> L-Glutamate 1-semialdehyde + Nicotinamide adenine dinucleotide phosphate + tRNA (Glu)  (cytosol)
   Genes: 450749.3.peg.1304
2. Glutamyl-tRNA synthetase, EC 6.1.1.17
   ATP + L-glutamate + tRNA (Glu) -> AMP + L-Glutamyl-tRNA(Glu) + Diphosphate  (cytosol)
   Genes: 450749.3.peg.396

Miscellaneous
1. Carboxylic Acid Dissociation, EC 4.2.1.1
   Carbon dioxide + Water <-> proton + Bicarbonate  (cytosol)
   Genes: 450749.3.peg.695

Biosynthesis of siderophore group nonribosomal peptides
1. isochorismatase, EC 3.3.2.1
   Water + Isochorismate -> 2,3-Dihydro-2,3-dihydroxybenzoate + Pyruvate  (cytosol)
   Genes: 450749.3.peg.1689

Unassigned
1. Oxaloacetate Decarboxylase, EC 1.1.1.38, 1.1.1.40, 4.1.1.-, 4.1.1.3
   proton + Oxaloacetate -> Carbon dioxide + Pyruvate  (cytosol)
   Genes: 450749.3.peg.624 and 450749.3.peg.625

Oxidative phosphorylation
1. Inorganic Diphosphatase, EC 3.6.1.1
   Water + Diphosphate -> proton + 2 hydrogenphosphate  (cytosol)
   Genes: 450749.3.peg.381

Selenoamino acid metabolism
1. Selenophosphate Synthase, EC 2.7.9.3
   ATP + Water + Selenide -> AMP + hydrogenphosphate + Selenophosphate  (cytosol)
   Genes: 450749.3.peg.1486

Sulfur metabolism
1. Thioredoxin reductase (EC 1.8.1.9)
   proton + Nicotinamide adenine dinucleotide phosphate - reduced + Oxidized thioredoxin <-> Nicotinamide adenine dinucleotide phosphate + Reduced thioredoxin  (cytosol)